Pathway: Metabolic pathways - Myroides sp. ZB35 (part 5 of 6)
KEGG pathway myz01100
Organism: Myroides sp. ZB35 (Prokaryotes > Bacteria > Bacteroidota > Myroides)
Genes are placed on KEGG's reference pathway by orthology. The organism may not use every step.
Only part of this genome's gene assignments is listed here.

Further reactions:
Hexadecanoyl-[acp] <=> Hexadecenoyl-[acyl-carrier protein]. Hexadecanoyl-[acp] + 2 Reduced ferredoxin + Oxygen + 2 H+ <=> Hexadecenoyl-[acyl-carrier protein] + 2 Oxidized ferredoxin + 2 H2O (R08161, EC 1.14.19.2). Catalysed by acyl-[acyl-carrier protein] desaturase: BK054_04550.
Acetoacetyl-CoA <=> Acetoacetate. Succinyl-CoA + Acetoacetate <=> Succinate + Acetoacetyl-CoA (R00410, EC 2.8.3.5). Catalysed by 3-oxoacid CoA-transferase subunit A: BK054_05860; 3-oxoacid CoA-transferase subunit B: BK054_05865.
Acetoacetyl-CoA <=> (S)-3-Hydroxybutanoyl-CoA. (S)-3-Hydroxybutanoyl-CoA + NADP+ <=> Acetoacetyl-CoA + NADPH + H+ (R01976, EC 1.1.1.157). Catalysed by 3-hydroxybutyryl-CoA dehydrogenase: BK054_15300.
Crotonoyl-CoA <=> Butanoyl-CoA. Butanoyl-CoA + NAD+ <=> Crotonoyl-CoA + NADH + H+ (R01171, EC 1.3.1.44). Catalysed by enoyl-[acyl-carrier protein] reductase / trans-2-enoyl-CoA reductase (NAD+): BK054_00650.
Episterol <=> 5,7,24(28)-Ergostatrienol. Episterol + 2 Ferrocytochrome b5 + Oxygen + 2 H+ <=> 5,7,24(28)-Ergostatrienol + 2 Ferricytochrome b5 + 2 H2O (R07505). Catalysed by Delta7-sterol 5-desaturase: BK054_13345.
Propanoyl-CoA <=> 2-Methylacetoacetyl-CoA. Propanoyl-CoA + Acetyl-CoA <=> CoA + 2-Methylacetoacetyl-CoA (R00927, EC 2.3.1.16). Catalysed by acetyl-CoA acyltransferase: BK054_12495.
Fumarate <=> L-Aspartate. L-Aspartate <=> Fumarate + Ammonia (R00490, EC 4.3.1.1). Catalysed by aspartate ammonia-lyase: BK054_04395.
L-Glutamate <=> L-Glutamine. L-Glutamine + H2O <=> L-Glutamate + Ammonia (R00256, EC 3.5.1.2, 6.3.5.5). Catalysed by glutaminase: BK054_00820; carbamoyl-phosphate synthase large subunit: BK054_10030; carbamoyl-phosphate synthase small subunit: BK054_02395.
2-Oxoglutaramate <=> 2-Oxoglutarate. 2-Oxoglutaramate + H2O <=> 2-Oxoglutarate + Ammonia (R00269, EC 3.5.1.3). Catalysed by omega-amidase: BK054_04420.
L-Glutamate <=> D-Glutamate (R00260, EC 5.1.1.3). Catalysed by glutamate racemase: BK054_08205.
L-Glutamate <=> (S)-1-Pyrroline-5-carboxylate. (S)-1-Pyrroline-5-carboxylate + NAD+ + 2 H2O <=> L-Glutamate + NADH + H+ (R00707, EC 1.2.1.88). Catalysed by 1-pyrroline-5-carboxylate dehydrogenase: BK054_07470.
(4R)-4-Hydroxy-2-oxoglutarate <=> L-erythro-4-Hydroxyglutamate. L-erythro-4-Hydroxyglutamate + 2-Oxoglutarate <=> (4R)-4-Hydroxy-2-oxoglutarate + L-Glutamate (R05052, EC 2.6.1.1). Catalysed by aspartate aminotransferase: BK054_07490, BK054_17705.
L-erythro-4-Hydroxyglutamate <=> L-1-Pyrroline-3-hydroxy-5-carboxylate. L-1-Pyrroline-3-hydroxy-5-carboxylate + NAD+ + 2 H2O <=> L-erythro-4-Hydroxyglutamate + NADH + H+ (R04444, EC 1.2.1.88). Catalysed by 1-pyrroline-5-carboxylate dehydrogenase: BK054_07470.
L-erythro-4-Hydroxyglutamate <=> L-1-Pyrroline-3-hydroxy-5-carboxylate. L-1-Pyrroline-3-hydroxy-5-carboxylate + NADP+ + 2 H2O <=> L-erythro-4-Hydroxyglutamate + NADPH + H+ (R04445, EC 1.2.1.88). Catalysed by 1-pyrroline-5-carboxylate dehydrogenase: BK054_07470.
L-erythro-4-Hydroxyglutamate <=> L-4-Hydroxyglutamate semialdehyde. L-erythro-4-Hydroxyglutamate + NADH + H+ <=> L-4-Hydroxyglutamate semialdehyde + NAD+ + H2O (R05051, EC 1.2.1.88). Catalysed by 1-pyrroline-5-carboxylate dehydrogenase: BK054_07470.
Pyridoxine <=> Pyridoxine phosphate. ATP + Pyridoxine <=> ADP + Pyridoxine phosphate (R01909, EC 2.7.1.35). Catalysed by pyridoxine kinase: BK054_10910.
Glycine <=> L-2-Amino-3-oxobutanoic acid. Acetyl-CoA + Glycine <=> CoA + L-2-Amino-3-oxobutanoic acid (R00371, EC 2.3.1.29). Catalysed by glycine C-acetyltransferase: BK054_04465, BK054_11515.
Glycine <=> L-Threonine. L-Threonine <=> Glycine + Acetaldehyde (R00751, EC 4.1.2.48). Catalysed by threonine aldolase: BK054_00025, BK054_14080.
L-Aspartate <=> D-Aspartate (R00491, EC 5.1.1.13). Catalysed by aspartate racemase: BK054_00065.
Acetate <=> Acetyl adenylate. ATP + Acetate <=> Diphosphate + Acetyl adenylate (R00316, EC 6.2.1.1). Catalysed by acetyl-CoA synthetase: BK054_14870.
Acetyl adenylate <=> Acetyl-CoA. Acetyl adenylate + CoA <=> AMP + Acetyl-CoA (R00236, EC 6.2.1.1). Catalysed by acetyl-CoA synthetase: BK054_14870.
Acetaldehyde <=> Acetate. Acetaldehyde + NAD+ + H2O <=> Acetate + NADH + H+ (R00710, EC 1.2.1.3). Catalysed by aldehyde dehydrogenase (NAD+): BK054_12625.
alpha-D-Ribose 1,2-cyclic phosphate 5-phosphate <=> D-Ribose 1,5-bisphosphate. alpha-D-Ribose 1,2-cyclic phosphate 5-phosphate + H2O <=> D-Ribose 1,5-bisphosphate (R10205, EC 3.1.4.55). Catalysed by phosphoribosyl 1,2-cyclic phosphate phosphodiesterase: BK054_12900.
Pyruvate <=> Acetyl-CoA. Pyruvate + CoA + NAD+ <=> Acetyl-CoA + CO2 + NADH + H+ (R00209, EC 1.2.1.104). Catalysed by pyruvate dehydrogenase E1 component subunit alpha: BK054_02915; pyruvate dehydrogenase E1 component subunit beta: BK054_08635; dihydrolipoyl dehydrogenase: BK054_09290, BK054_14115; pyruvate dehydrogenase E2 component (dihydrolipoyllysine-residue acetyltransferase): BK054_02910.
Pyruvate <=> (R)-Lactate. (R)-Lactate + NAD+ <=> Pyruvate + NADH + H+ (R00704, EC 1.1.1.28). Catalysed by D-lactate dehydrogenase: BK054_07700.
L-Cysteate <=> 3-Sulfopyruvate. L-Cysteate + 2-Oxoglutarate <=> 3-Sulfopyruvate + L-Glutamate (R02433, EC 2.6.1.1). Catalysed by aspartate aminotransferase: BK054_07490, BK054_17705.
D-Alanine <=> D-Alanyl-D-alanine. ATP + 2 D-Alanine <=> ADP + Orthophosphate + D-Alanyl-D-alanine (R01150, EC 6.3.2.4). Catalysed by D-alanine-D-alanine ligase: BK054_09255.
Pyruvate <=> Mercaptopyruvate. Mercaptopyruvate + Thioredoxin <=> Hydrogen sulfide + Pyruvate + Thioredoxin disulfide (R03105, EC 2.8.1.2). Catalysed by thiosulfate/3-mercaptopyruvate sulfurtransferase: BK054_10835.
3-Sulfinylpyruvate <=> 3-Sulfino-L-alanine. 3-Sulfino-L-alanine + 2-Oxoglutarate <=> 3-Sulfinylpyruvate + L-Glutamate (R02619, EC 2.6.1.1). Catalysed by aspartate aminotransferase: BK054_07490, BK054_17705.
L-Cysteine + [Enzyme]-cysteine <=> [Enzyme]-S-sulfanylcysteine. [Enzyme]-cysteine + L-Cysteine <=> [Enzyme]-S-sulfanylcysteine + L-Alanine (R07460, EC 2.8.1.7). Catalysed by cysteine desulfurase: BK054_12810.
Mercaptopyruvate <=> L-Cysteine. L-Cysteine + 2-Oxoglutarate <=> Mercaptopyruvate + Glutamate (R00896, EC 2.6.1.1). Catalysed by aspartate aminotransferase: BK054_07490, BK054_17705.
Phosphoenolpyruvate <=> Pyruvate. Nucleoside triphosphate + Pyruvate <=> NDP + Phosphoenolpyruvate (R02320, EC 2.7.1.40). Catalysed by pyruvate kinase: BK054_04480.
2-Oxoglutarate <=> Succinyl-CoA. 2-Oxoglutarate + CoA + NAD+ <=> Succinyl-CoA + CO2 + NADH + H+ (R08549, EC 1.2.1.105). Catalysed by 2-oxoglutarate dehydrogenase E1 component: BK054_07770; dihydrolipoyl dehydrogenase: BK054_09290, BK054_14115; 2-oxoglutarate dehydrogenase E2 component (dihydrolipoamide succinyltransferase): BK054_02175, BK054_07775.
D-Glutamate <=> D-Glutamine. D-Glutamine + H2O <=> D-Glutamate + Ammonia (R01579, EC 3.5.1.2). Catalysed by glutaminase: BK054_00820.
2-Hydroxy-2,4-pentadienoate <=> 2-Hydroxy-6-oxonona-2,4-diene-1,9-dioate. 2-Hydroxy-2,4-pentadienoate + Succinate <=> 2-Hydroxy-6-oxonona-2,4-diene-1,9-dioate + H2O (R02603, EC 3.7.1.14). Catalysed by 2-hydroxy-6-oxonona-2,4-dienedioate hydrolase: BK054_03505.
(S)-3-Hydroxyisobutyrate <=> (S)-Methylmalonate semialdehyde. (S)-3-Hydroxyisobutyrate + NAD+ <=> (S)-Methylmalonate semialdehyde + NADH + H+ (R05066, EC 1.1.1.31). Catalysed by 3-hydroxyisobutyrate dehydrogenase: BK054_00455.
(S)-Methylmalonate semialdehyde <=> Methylmalonate. (S)-Methylmalonate semialdehyde + NAD+ + H2O <=> Methylmalonate + NADH + H+ (R03869, EC 1.2.1.3). Catalysed by aldehyde dehydrogenase (NAD+): BK054_12625.
(9Z,12Z,15Z)-Octadecatrienoic acid <=> Phosphatidylcholine. Phosphatidylcholine + H2O <=> 1-Acyl-sn-glycero-3-phosphocholine + (9Z,12Z,15Z)-Octadecatrienoic acid (R07859, EC 3.1.1.4). Catalysed by phospholipase A1/A2: BK054_14215.
(9Z,12Z,15Z)-Octadecatrienoic acid <=> Phosphatidylcholine. Phosphatidylcholine + H2O <=> 2-Acyl-sn-glycero-3-phosphocholine + (9Z,12Z,15Z)-Octadecatrienoic acid (R07860, EC 3.1.1.32). Catalysed by phospholipase A1/A2: BK054_14215.
Phenylpyruvate <=> 2-Hydroxyphenylacetate. Phenylpyruvate + Oxygen <=> 2-Hydroxyphenylacetate + CO2 (R01372, EC 1.13.11.27). Catalysed by 4-hydroxyphenylpyruvate dioxygenase: BK054_06200.
L-Phenylalanine <=> L-Tyrosine. Tetrahydrobiopterin + L-Phenylalanine + Oxygen <=> Dihydrobiopterin + L-Tyrosine + H2O (R01795, EC 1.14.16.1). Catalysed by phenylalanine-4-hydroxylase: BK054_03185.
Itaconate <=> Itaconyl-CoA. ATP + Itaconate + CoA <=> ADP + Orthophosphate + Itaconyl-CoA (R02404, EC 6.2.1.5). Catalysed by succinyl-CoA synthetase alpha subunit: BK054_13600; succinyl-CoA synthetase beta subunit: BK054_12455.
Glycerone phosphate <=> Methylglyoxal. Glycerone phosphate <=> Methylglyoxal + Orthophosphate (R01016, EC 4.2.3.3). Catalysed by methylglyoxal synthase: BK054_12210.
GTP <=> Guanosine 3'-diphosphate 5'-triphosphate. ATP + GTP <=> AMP + Guanosine 3'-diphosphate 5'-triphosphate (R00429, EC 2.7.6.5). Catalysed by GTP diphosphokinase / guanosine-3',5'-bis(diphosphate) 3'-diphosphatase: BK054_11270.
Guanosine 3'-diphosphate 5'-triphosphate <=> Guanosine 3',5'-bis(diphosphate). Guanosine 3'-diphosphate 5'-triphosphate + H2O <=> Guanosine 3',5'-bis(diphosphate) + Orthophosphate (R03409, EC 3.6.1.11, 3.6.1.40). Catalysed by exopolyphosphatase / guanosine-5'-triphosphate,3'-diphosphate pyrophosphatase: BK054_15060.
Guanosine 3',5'-bis(diphosphate) <=> GDP. Guanosine 3',5'-bis(diphosphate) + H2O <=> GDP + Diphosphate (R00336, EC 3.1.7.2). Catalysed by GTP diphosphokinase / guanosine-3',5'-bis(diphosphate) 3'-diphosphatase: BK054_11270.
GDP <=> GTP. GTP + Pyruvate <=> GDP + Phosphoenolpyruvate (R00430, EC 2.7.1.40). Catalysed by pyruvate kinase: BK054_04480.
GTP <=> 3',5'-Cyclic GMP. GTP <=> 3',5'-Cyclic GMP + Diphosphate (R00434, EC 4.6.1.1). Catalysed by adenylate cyclase: BK054_04600.
Guanine <=> GMP. GMP + Diphosphate <=> Guanine + 5-Phospho-alpha-D-ribose 1-diphosphate (R01229, EC 2.4.2.22, 2.4.2.8). Catalysed by hypoxanthine phosphoribosyltransferase: BK054_02650; xanthine phosphoribosyltransferase: BK054_02340.
Xanthine <=> Xanthosine 5'-phosphate. Xanthosine 5'-phosphate + Diphosphate <=> Xanthine + 5-Phospho-alpha-D-ribose 1-diphosphate (R02142, EC 2.4.2.22, 2.4.2.8). Catalysed by hypoxanthine phosphoribosyltransferase: BK054_02650; xanthine phosphoribosyltransferase: BK054_02340.
Xanthosine 5'-phosphate <=> Xanthosine. Xanthosine 5'-phosphate + H2O <=> Xanthosine + Orthophosphate (R02719, EC 3.1.3.5). Catalysed by 5'/3'-nucleotidase: BK054_07220.
Xanthosine <=> Xanthine. Xanthosine + Orthophosphate <=> Xanthine + alpha-D-Ribose 1-phosphate (R02297, EC 2.4.2.1). Catalysed by purine-nucleoside phosphorylase: BK054_10340.
dGTP <=> dGMP. dGTP + H2O <=> dGMP + Diphosphate (R01855, EC 3.6.1.-). Catalysed by XTP/dITP diphosphohydrolase: BK054_12940.
dGTP <=> Deoxyguanosine. dGTP + H2O <=> Deoxyguanosine + Triphosphate (R01856, EC 3.1.5.1). Catalysed by dGTPase: BK054_07805.
Deoxyguanosine <=> dGMP. dGMP + H2O <=> Deoxyguanosine + Orthophosphate (R01968, EC 3.1.3.5). Catalysed by 5'/3'-nucleotidase: BK054_07220.
Deoxyguanosine <=> Guanine. Deoxyguanosine + Orthophosphate <=> Guanine + 2-Deoxy-D-ribose 1-phosphate (R01969, EC 2.4.2.1). Catalysed by purine-nucleoside phosphorylase: BK054_10340.
Dihydrofolate <=> Folate. Dihydrofolate + NAD+ <=> Folate + NADH + H+ (R02235, EC 1.5.1.3). Catalysed by dihydrofolate reductase: BK054_08675.
Folate <=> Tetrahydrofolate. Tetrahydrofolate + 2 NAD+ <=> Folate + 2 NADH + 2 H+ (R00937, EC 1.5.1.3). Catalysed by dihydrofolate reductase: BK054_08675.
Folinic acid <=> 5,10-Methenyltetrahydrofolate. ATP + Folinic acid + H+ <=> ADP + Orthophosphate + 5,10-Methenyltetrahydrofolate (R02301, EC 6.3.3.2). Catalysed by 5-formyltetrahydrofolate cyclo-ligase: BK054_06160.
Tetrahydrofolate <=> 10-Formyltetrahydrofolate. L-Methionyl-tRNA + 10-Formyltetrahydrofolate <=> Tetrahydrofolate + N-Formylmethionyl-tRNA (R03940, EC 2.1.2.9). Catalysed by methionyl-tRNA formyltransferase: BK054_09675.
Tetrahydrofolate <=> 5,10-Methenyltetrahydrofolate. 5'-Phosphoribosylglycinamide + 5,10-Methenyltetrahydrofolate + H2O <=> 5'-Phosphoribosyl-N-formylglycinamide + Tetrahydrofolate (R04326, EC 2.1.2.2). Catalysed by phosphoribosylglycinamide formyltransferase 1: BK054_04505.
Folate <=> Tetrahydrofolate. Tetrahydrofolate + 2 NADP+ <=> Folate + 2 NADPH + 2 H+ (R00940, EC 1.5.1.3). Catalysed by dihydrofolate reductase: BK054_08675.
Dihydrofolate <=> Folate. Dihydrofolate + NADP+ <=> Folate + NADPH + H+ (R02236, EC 1.5.1.3). Catalysed by dihydrofolate reductase: BK054_08675.
L-Methionine <=> Methanethiol. O-Acetyl-L-homoserine + Methanethiol <=> L-Methionine + Acetate (R00651, EC 2.5.1.49). Catalysed by O-acetylhomoserine (thiol)-lyase: BK054_06880.
Thiosulfate <=> Sulfite. Thiosulfate + Cyanide ion <=> Sulfite + Thiocyanate (R01931, EC 2.8.1.1). Catalysed by thiosulfate/3-mercaptopyruvate sulfurtransferase: BK054_10835; thiosulfate sulfurtransferase: BK054_17845.
Adenosine <=> Adenine. Adenosine + Orthophosphate <=> Adenine + alpha-D-Ribose 1-phosphate (R01561, EC 2.4.2.1). Catalysed by purine-nucleoside phosphorylase: BK054_10340.
AMP <=> Adenine. AMP + Diphosphate <=> Adenine + 5-Phospho-alpha-D-ribose 1-diphosphate (R00190, EC 2.4.2.7). Catalysed by adenine phosphoribosyltransferase: BK054_05050.
ATP <=> 3',5'-Cyclic AMP. ATP <=> 3',5'-Cyclic AMP + Diphosphate (R00089, EC 4.6.1.1). Catalysed by adenylate cyclase: BK054_04600.
dATP <=> dADP. dATP + Pyruvate <=> dADP + Phosphoenolpyruvate (R01138, EC 2.7.1.40). Catalysed by pyruvate kinase: BK054_04480.
dADP <=> dAMP. ATP + dAMP <=> ADP + dADP (R01547, EC 2.7.4.3). Catalysed by adenylate kinase: BK054_02645.
dAMP <=> Deoxyadenosine. dAMP + H2O <=> Deoxyadenosine + Orthophosphate (R02088, EC 3.1.3.5). Catalysed by 5'/3'-nucleotidase: BK054_07220.
Deoxyadenosine <=> Adenine. Deoxyadenosine + Orthophosphate <=> Adenine + 2-Deoxy-D-ribose 1-phosphate (R02557, EC 2.4.2.1). Catalysed by purine-nucleoside phosphorylase: BK054_10340.
dAMP <=> Deoxyadenosine. ATP + Deoxyadenosine <=> ADP + dAMP (R02089, EC 2.7.1.76). Catalysed by deoxyadenosine/deoxycytidine kinase: BK054_08685.
L-Methionine <=> L-Methionine S-oxide. L-Methionine + Thioredoxin disulfide + H2O <=> L-Methionine S-oxide + Thioredoxin (R02025, EC 1.8.4.14). Catalysed by L-methionine (R)-S-oxide reductase: BK054_03385.
Cob(I)yrinate a,c diamide <=> Adenosyl cobyrinate a,c diamide. Cob(I)yrinate a,c diamide + ATP <=> Adenosyl cobyrinate a,c diamide + Triphosphate (R05220, EC 2.5.1.17). Catalysed by cob(I)alamin adenosyltransferase: BK054_09350.
1-(5'-Phosphoribosyl)-5-amino-4-imidazolecarboxamide <=> 5-Amino-4-imidazolecarboxyamide. 1-(5'-Phosphoribosyl)-5-amino-4-imidazolecarboxamide + Diphosphate <=> 5-Amino-4-imidazolecarboxyamide + 5-Phospho-alpha-D-ribose 1-diphosphate (R04378, EC 2.4.2.7). Catalysed by adenine phosphoribosyltransferase: BK054_05050.
Hypoxanthine <=> Deoxyinosine. Deoxyinosine + Orthophosphate <=> Hypoxanthine + 2-Deoxy-D-ribose 1-phosphate (R02748, EC 2.4.2.1). Catalysed by purine-nucleoside phosphorylase: BK054_10340.
IMP <=> Hypoxanthine. IMP + Diphosphate <=> Hypoxanthine + 5-Phospho-alpha-D-ribose 1-diphosphate (R01132, EC 2.4.2.8). Catalysed by hypoxanthine phosphoribosyltransferase: BK054_02650.
Dimethylallyl diphosphate <=> tRNA containing 6-isopentenyladenosine. Dimethylallyl diphosphate + tRNA adenine <=> Diphosphate + tRNA containing 6-isopentenyladenosine (R01122, EC 2.5.1.75). Catalysed by tRNA dimethylallyltransferase: BK054_15325.
3-Methyl-2-oxobutanoic acid <=> L-Valine. L-Valine + H2O + NAD+ <=> 3-Methyl-2-oxobutanoic acid + Ammonia + NADH + H+ (R01434, EC 1.4.1.9). Catalysed by leucine dehydrogenase: BK054_07910.
3-Methyl-2-oxobutanoic acid <=> [Dihydrolipoyllysine-residue (2-methylpropanoyl)transferase] S-(2-methylpropanoyl)dihydrolipoyllysine. 3-Methyl-2-oxobutanoic acid + Enzyme N6-(lipoyl)lysine <=> [Dihydrolipoyllysine-residue (2-methylpropanoyl)transferase] S-(2-methylpropanoyl)dihydrolipoyllysine + CO2 (R01701, EC 1.2.4.4). Catalysed by 2-oxoisovalerate dehydrogenase E1 component: BK054_11495.
2-Oxobutanoate <=> 2-(alpha-Hydroxypropyl)thiamine diphosphate. 2-Oxobutanoate + Thiamin diphosphate <=> 2-(alpha-Hydroxypropyl)thiamine diphosphate + CO2 (R10996, EC 1.2.4.4). Catalysed by 2-oxoisovalerate dehydrogenase E1 component: BK054_11495.
2-(alpha-Hydroxypropyl)thiamine diphosphate <=> Enzyme N6-(S-propyldihydrolipoyl)lysine. 2-(alpha-Hydroxypropyl)thiamine diphosphate + Enzyme N6-(lipoyl)lysine <=> Enzyme N6-(S-propyldihydrolipoyl)lysine + Thiamin diphosphate (R10997, EC 1.2.4.4). Catalysed by 2-oxoisovalerate dehydrogenase E1 component: BK054_11495.
(S)-3-Methyl-2-oxopentanoic acid <=> L-Isoleucine. L-Isoleucine + NAD+ + H2O <=> (S)-3-Methyl-2-oxopentanoic acid + Ammonia + NADH + H+ (R02196, EC 1.4.1.9). Catalysed by leucine dehydrogenase: BK054_07910.
(S)-3-Methyl-2-oxopentanoic acid <=> [Dihydrolipoyllysine-residue (2-methylpropanoyl)transferase] S-(2-methylbutanoyl)dihydrolipoyllysine. (S)-3-Methyl-2-oxopentanoic acid + Enzyme N6-(lipoyl)lysine <=> [Dihydrolipoyllysine-residue (2-methylpropanoyl)transferase] S-(2-methylbutanoyl)dihydrolipoyllysine + CO2 (R04225, EC 1.2.4.4). Catalysed by 2-oxoisovalerate dehydrogenase E1 component: BK054_11495.
D-Fructose <=> D-Fructose 6-phosphate. ATP + D-Fructose <=> ADP + D-Fructose 6-phosphate (R00760, EC 2.7.1.4). Catalysed by fructokinase: BK054_06400.
D-Fructose 1-phosphate <=> Glycerone phosphate. D-Fructose 1-phosphate <=> Glycerone phosphate + D-Glyceraldehyde (R02568, EC 4.1.2.13). Catalysed by fructose-bisphosphate aldolase, class II: BK054_08585.
CTP <=> CMP. CTP + H2O <=> CMP + Diphosphate (R00515, EC 3.6.1.-). Catalysed by nucleoside triphosphate pyrophosphatase: BK054_11360.
CMP <=> Cytidine. CMP + H2O <=> Cytidine + Orthophosphate (R00511, EC 3.1.3.5). Catalysed by 5'/3'-nucleotidase: BK054_07220.
Cytidine <=> Uridine. Cytidine + H2O <=> Uridine + Ammonia (R01878, EC 3.5.4.5). Catalysed by cytidine deaminase: BK054_01795, BK054_12770.
CMP <=> Cytidine. ATP + Cytidine <=> ADP + CMP (R00513, EC 2.7.1.48). Catalysed by uridine kinase: BK054_09170.
CMP <=> Cytidine. UTP + Cytidine <=> UDP + CMP (R00516). Catalysed by uridine kinase: BK054_09170.
CMP <=> Cytidine. GTP + Cytidine <=> GDP + CMP (R00517, EC 2.7.1.48). Catalysed by uridine kinase: BK054_09170.
CMP <=> Cytidine. dATP + Cytidine <=> dADP + CMP (R01548). Catalysed by uridine kinase: BK054_09170.
CMP <=> Cytidine. dGTP + Cytidine <=> dGDP + CMP (R02091). Catalysed by uridine kinase: BK054_09170.
CMP <=> Cytidine. dCTP + Cytidine <=> dCDP + CMP (R02371). Catalysed by uridine kinase: BK054_09170.
CMP <=> Cytidine. dUTP + Cytidine <=> dUDP + CMP (R02372). Catalysed by uridine kinase: BK054_09170.
CDP <=> CMP. ATP + CMP <=> ADP + CDP (R00512, EC 2.7.4.25). Catalysed by CMP/dCMP kinase: BK054_00965.
dUMP <=> dCMP. dCMP + H2O <=> dUMP + Ammonia (R01663, EC 3.5.4.12). Catalysed by dCMP deaminase: BK054_06335.
L-Serine <=> Dehydroalanine. L-Serine <=> Dehydroalanine + H2O (R00590, EC 4.3.1.17). Catalysed by L-serine dehydratase: BK054_10865.
L-Serine <=> L-Cysteine. L-Serine + Hydrogen sulfide <=> L-Cysteine + H2O (R00891, EC 4.2.1.22). Catalysed by cystathionine beta-synthase: BK054_09820.
L-Serine <=> 5,10-Methylenetetrahydromethanopterin. L-Serine + 5,6,7,8-Tetrahydromethanopterin <=> 5,10-Methylenetetrahydromethanopterin + Glycine + H2O (R09099, EC 2.1.2.1). Catalysed by glycine hydroxymethyltransferase: glyA.
Chitobiose <=> N-Acetyl-D-glucosamine. Chitobiose + H2O <=> 2 N-Acetyl-D-glucosamine (R00022, EC 3.2.1.52). Catalysed by beta-N-acetylhexosaminidase: BK054_12255.
Uroporphyrinogen I <=> Coproporphyrinogen I. Uroporphyrinogen I <=> Coproporphyrinogen I + 4 CO2 (R04972, EC 4.1.1.37). Catalysed by uroporphyrinogen decarboxylase: BK054_04230.
Heme <=> Heme O. Heme + H2O + trans,trans-Farnesyl diphosphate <=> Heme O + Diphosphate (R07411, EC 2.5.1.141). Catalysed by heme o synthase: BK054_08070.
Heme O <=> Heme A. Heme O + H2O + 2 Acceptor <=> Heme A + 2 Reduced acceptor (R07412, EC 1.17.99.9). Catalysed by heme a synthase: BK054_13955.
Hydroxyproline <=> L-1-Pyrroline-3-hydroxy-5-carboxylate. Hydroxyproline + NAD+ <=> L-1-Pyrroline-3-hydroxy-5-carboxylate + NADH + H+ (R03291, EC 1.5.1.2). Catalysed by pyrroline-5-carboxylate reductase: BK054_14890.
Hydroxyproline <=> L-1-Pyrroline-3-hydroxy-5-carboxylate. Hydroxyproline + NADP+ <=> L-1-Pyrroline-3-hydroxy-5-carboxylate + NADPH + H+ (R03293, EC 1.5.1.2). Catalysed by pyrroline-5-carboxylate reductase: BK054_14890.
alpha-D-Ribose 1-phosphate <=> D-Ribose 5-phosphate (R01057, EC 5.4.2.2). Catalysed by phosphoglucomutase: BK054_00795.
UMP <=> UTP. UTP + H2O <=> UMP + Diphosphate (R00662, EC 3.6.1.-). Catalysed by nucleoside triphosphate pyrophosphatase: BK054_11360.
UMP <=> Uridine. UMP + H2O <=> Uridine + Orthophosphate (R00963, EC 3.1.3.5). Catalysed by 5'/3'-nucleotidase: BK054_07220.
UMP <=> Uracil. UMP + Diphosphate <=> Uracil + 5-Phospho-alpha-D-ribose 1-diphosphate (R00966, EC 2.4.2.9). Catalysed by uracil phosphoribosyltransferase: BK054_05065; pyrimidine operon attenuation protein / uracil phosphoribosyltransferase: BK054_01125, BK054_16770.
UMP <=> Uridine. UTP + Uridine <=> UDP + UMP (R00967). Catalysed by uridine kinase: BK054_09170.
UMP <=> Uridine. GTP + Uridine <=> GDP + UMP (R00968, EC 2.7.1.48). Catalysed by uridine kinase: BK054_09170.
UMP <=> Uridine. ITP + Uridine <=> IDP + UMP (R00970). Catalysed by uridine kinase: BK054_09170.
UMP <=> Uridine. dGTP + Uridine <=> dGDP + UMP (R01880). Catalysed by uridine kinase: BK054_09170.
UMP <=> Uridine. dTTP + Uridine <=> dTDP + UMP (R02097). Catalysed by uridine kinase: BK054_09170.
UMP <=> Uridine. dCTP + Uridine <=> dCDP + UMP (R02327). Catalysed by uridine kinase: BK054_09170.
UMP <=> Uridine. dUTP + Uridine <=> dUDP + UMP (R02332). Catalysed by uridine kinase: BK054_09170.
Riboflavin <=> FMN. FMN + H2O <=> Riboflavin + Orthophosphate (R00548, EC 3.1.3.2). Catalysed by tartrate-resistant acid phosphatase type 5: BK054_11625.
Thiamin diphosphate <=> Thiamin monophosphate. Thiamin diphosphate + H2O <=> Thiamin monophosphate + Orthophosphate (R00615, EC 3.6.1.-). Catalysed by ribosome biogenesis GTPase / thiamine phosphate phosphatase: BK054_08725.
Thiamin diphosphate <=> Thiamin triphosphate. Thiamin diphosphate + ADP <=> Thiamin triphosphate + AMP (R11319, EC 2.7.4.3). Catalysed by adenylate kinase: BK054_02645.
1-Phosphatidyl-D-myo-inositol <=> Inositol 1-phosphate. 1-Phosphatidyl-D-myo-inositol + H2O <=> Inositol 1-phosphate + 1,2-Diacyl-sn-glycerol (R03332, EC 3.1.4.3). Catalysed by phospholipase C: BK054_01155.
Menaquinone <=> Menaquinol. Menaquinone + H+ + NADH <=> Menaquinol + NAD+ (R02964, EC 1.6.5.2). Catalysed by NAD(P)H dehydrogenase (quinone): BK054_09645, BK054_12295; NAD(P)H dehydrogenase (quinone): BK054_05190.
2-Polyprenyl-6-methoxy-1,4-benzoquinone <=> 2-Polyprenyl-3-methyl-6-methoxy-1,4-benzoquinone. 2-Polyprenyl-6-methoxy-1,4-benzoquinone + S-Adenosyl-L-methionine <=> 2-Polyprenyl-3-methyl-6-methoxy-1,4-benzoquinone + S-Adenosyl-L-homocysteine (R08774). Catalysed by demethylmenaquinone methyltransferase / 2-methoxy-6-polyprenyl-1,4-benzoquinol methylase: BK054_08605.
meso-2,6-Diaminoheptanedioate <=> UDP-N-acetylmuramoyl-L-alanyl-gamma-D-glutamyl-meso-2,6-diaminopimelate. ATP + UDP-N-acetylmuramoyl-L-alanyl-D-glutamate + meso-2,6-Diaminoheptanedioate <=> ADP + Orthophosphate + UDP-N-acetylmuramoyl-L-alanyl-gamma-D-glutamyl-meso-2,6-diaminopimelate (R02788, EC 6.3.2.13). Catalysed by UDP-N-acetylmuramoyl-L-alanyl-D-glutamate--2,6-diaminopimelate ligase: BK054_03480.
UDP-N-acetylmuramoyl-L-alanyl-gamma-D-glutamyl-meso-2,6-diaminopimelate <=> UDP-N-acetylmuramoyl-L-alanyl-D-glutamyl-6-carboxy-L-lysyl-D-alanyl-D-alanine. ATP + UDP-N-acetylmuramoyl-L-alanyl-gamma-D-glutamyl-meso-2,6-diaminopimelate + D-Alanyl-D-alanine <=> ADP + Orthophosphate + UDP-N-acetylmuramoyl-L-alanyl-D-glutamyl-6-carboxy-L-lysyl-D-alanyl-D-alanine (R04617, EC 6.3.2.10). Catalysed by Alr-MurF fusion protein: BK054_03875; UDP-N-acetylmuramoyl-tripeptide--D-alanyl-D-alanine ligase: BK054_01810.
UDP-N-acetylmuramoyl-L-alanyl-D-glutamyl-6-carboxy-L-lysyl-D-alanyl-D-alanine <=> Undecaprenyl-diphospho-N-acetylmuramoyl-L-alanyl-D-glutamyl-meso-2,6-diaminopimeloyl-D-alanyl-D-alanine. UDP-N-acetylmuramoyl-L-alanyl-D-glutamyl-6-carboxy-L-lysyl-D-alanyl-D-alanine + di-trans,poly-cis-Undecaprenyl phosphate <=> UMP + Undecaprenyl-diphospho-N-acetylmuramoyl-L-alanyl-D-glutamyl-meso-2,6-diaminopimeloyl-D-alanyl-D-alanine (R05630, EC 2.7.8.13). Catalysed by phospho-N-acetylmuramoyl-pentapeptide-transferase: BK054_03475.
Undecaprenyl-diphospho-N-acetylmuramoyl-L-alanyl-D-glutamyl-meso-2,6-diaminopimeloyl-D-alanyl-D-alanine <=> Undecaprenyl-diphospho-N-acetylmuramoyl-(N-acetylglucosamine)-L-alanyl-D-glutamyl-meso-2,6-diaminopimeloyl-D-alanyl-D-alanine. Undecaprenyl-diphospho-N-acetylmuramoyl-L-alanyl-D-glutamyl-meso-2,6-diaminopimeloyl-D-alanyl-D-alanine + UDP-N-acetyl-alpha-D-glucosamine <=> Undecaprenyl-diphospho-N-acetylmuramoyl-(N-acetylglucosamine)-L-alanyl-D-glutamyl-meso-2,6-diaminopimeloyl-D-alanyl-D-alanine + UDP (R05032, EC 2.4.1.227). Catalysed by UDP-N-acetylglucosamine--N-acetylmuramyl-(pentapeptide) pyrophosphoryl-undecaprenol N-acetylglucosamine transferase: BK054_03460.
D-Glucuronolactone <=> D-Glucarate. D-Glucuronolactone + NAD+ + 2 H2O <=> D-Glucarate + NADH + H+ (R02957, EC 1.2.1.3). Catalysed by aldehyde dehydrogenase (NAD+): BK054_12625.
Indole-3-acetaldehyde <=> Indole-3-acetate. Indole-3-acetaldehyde + NAD+ + H2O <=> Indole-3-acetate + NADH + H+ (R02678, EC 1.2.1.3). Catalysed by aldehyde dehydrogenase (NAD+): BK054_12625.
L-Formylkynurenine <=> Formylanthranilate. L-Formylkynurenine + H2O <=> Formylanthranilate + L-Alanine (R03936, EC 3.7.1.3). Catalysed by kynureninase: BK054_08805, BK054_13480.
Anthranilate <=> L-Kynurenine. L-Kynurenine + H2O <=> Anthranilate + L-Alanine (R00987, EC 3.7.1.3). Catalysed by kynureninase: BK054_08805, BK054_13480.
3-Hydroxyanthranilate <=> Cinnavalininate. 2 3-Hydroxyanthranilate + 4 Oxygen <=> Cinnavalininate + 2 Superoxide + 2 Hydrogen peroxide + 2 H+ (R02670, EC 1.11.1.6). Catalysed by catalase: BK054_10215, BK054_17405.
Nicotinate D-ribonucleotide <=> Nicotinate. Nicotinate D-ribonucleotide + Diphosphate + ADP + Orthophosphate <=> Nicotinate + 5-Phospho-alpha-D-ribose 1-diphosphate + ATP + H2O + H+ (R01724, EC 6.3.4.21). Catalysed by nicotinate phosphoribosyltransferase: BK054_00810.
Nicotinate <=> Nicotinamide. Nicotinamide + H2O <=> Nicotinate + Ammonia (R01268, EC 3.5.1.19). Catalysed by nicotinamidase/pyrazinamidase: BK054_14035.
Nicotinate D-ribonucleotide <=> Nicotinate D-ribonucleoside. Nicotinate D-ribonucleotide + H2O <=> Nicotinate D-ribonucleoside + Orthophosphate (R03346, EC 3.1.3.5). Catalysed by 5'/3'-nucleotidase: BK054_07220.
Nicotinate D-ribonucleoside <=> Nicotinate. Nicotinate D-ribonucleoside + Orthophosphate <=> Nicotinate + alpha-D-Ribose 1-phosphate + H+ (R02295, EC 2.4.2.1). Catalysed by purine-nucleoside phosphorylase: BK054_10340.
NAD+ <=> NADP+. ATP + NAD+ <=> ADP + NADP+ (R00104, EC 2.7.1.23). Catalysed by NAD+ kinase: BK054_08175.
NAD+ <=> Nicotinamide. NAD+ + Histone N6-acetyl-L-lysine + H2O <=> Nicotinamide + Histone-L-lysine + O-Acetyl-ADP-ribose + H+ (R10633, EC 2.3.1.286). Catalysed by NAD-dependent protein deacetylase/lipoamidase: BK054_17675.
NAD+ <=> Nicotinamide. NAD+ + Protein N6-acetyl-L-lysine + H2O <=> Nicotinamide + Protein lysine + O-Acetyl-ADP-ribose + H+ (R10634, EC 2.3.1.286). Catalysed by NAD-dependent protein deacetylase/lipoamidase: BK054_17675.
dGDP <=> dGTP. dGTP + Pyruvate <=> dGDP + Phosphoenolpyruvate (R01858, EC 2.7.1.40). Catalysed by pyruvate kinase: BK054_04480.
dGDP <=> dGMP. ATP + dGMP <=> ADP + dGDP (R02090, EC 2.7.4.8). Catalysed by guanylate kinase: BK054_05730.
dCDP <=> dCMP. ATP + dCMP <=> ADP + dCDP (R01665, EC 2.7.4.25). Catalysed by CMP/dCMP kinase: BK054_00965.
